One subsystem of 2576376.3 (emmamglass/PATHGENN), a genome-scale metabolic model of Streptococcus sp. 1643: 6 reactions and 1 gene.
The model file names no subsystems; reactions are grouped by the subsystem or pathway that their identifiers have in BiGG, VMH, KEGG or MetaCyc, so a group may be only a fragment of its pathway.
Identifiers like stv:V470_04020 are KEGG genes, often of other species, which seem to stand in for this genome's matching genes.

1. 2-(2'-methylthio)ethylmalate hydroxymutase, EC 5.4.4.-
   2-(2'-Methylthio)ethylmalate ⇌ 3-(2'-Methylthio)ethylmalate  (cytosol)
   Genes: stv:V470_04020

2. 2-(3'-methylthio)heptylmalate hydroxymutase, EC 5.4.4.-
   2-(7'-Methylthio)heptylmalate ⇌ 3-(7'-Methylthio)heptylmalate  (cytosol)
   Genes: stv:V470_04020

3. 2-(3'-methylthio)butylmalate hydroxymutase, EC 5.4.4.-
   2-(4'-Methylthio)butylmalate ⇌ 3-(4'-Methylthio)butylmalate  (cytosol)
   Genes: stv:V470_04020

4. 2-(3'-methylthio)pentylmalate hydroxymutase, EC 5.4.4.-
   2-(5'-Methylthio)pentylmalate ⇌ 3-(5'-Methylthio)pentylmalate  (cytosol)
   Genes: stv:V470_04020

5. 2-(3'-methylthio)hexylmalate hydroxymutase, EC 5.4.4.-
   2-(6'-Methylthio)hexylmalate ⇌ 3-(6'-Methylthio)hexylmalate  (cytosol)
   Genes: stv:V470_04020

6. 2-(3'-methylthio)propylmalate hydroxymutase, EC 5.4.4.-
   2-(3'-Methylthio)propylmalate ⇌ 3-(3'-Methylthio)propylmalate  (cytosol)
   Genes: stv:V470_04020

Subsystem: Glucosinolate biosynthesis